One subsystem of C_comes_ATCC27758 (cumbof/muODE), a genome-scale metabolic model of an organism or community that the file does not name: 5 reactions and 2 genes.

1. L-Glutamine amidohydrolase, EC 3.5.1.38, 3.5.1.2
   H2O + L-Glutamine → L-Glutamate + NH3  (cytosol)
   Genes: NZ_DS499541_1_72
   KEGG R00256; MetaNetX MNXR100030

2. L-Glutamate:tRNA(Glu) ligase (AMP-forming), EC 6.1.1.17
   ATP + L-Glutamate + tRNA-Glu → H+ + AMP + PPi + L-Glutamyl-tRNA-Glu  (cytosol)
   Genes: NZ_DS499546_1_77
   KEGG R05578; MetaNetX MNXR100295

3. L-Asparagine amidohydrolase, EC 3.5.1.38, 3.5.1.2
   H2O + L-Asparagine → NH3 + L-Aspartate  (cytosol)
   Genes: NZ_DS499541_1_72
   KEGG R00485; MetaNetX MNXR96056

4. L-Aspartate ammonia-lyase, EC 3.5.1.38, 3.5.1.2
   L-Aspartate → NH3 + Fumarate  (cytosol)
   Genes: NZ_DS499541_1_72
   KEGG R00490; MetaNetX MNXR96099

5. D-Glutamine amidohydrolase, EC 3.5.1.38, 3.5.1.2
   H2O + D-Glutamine → NH3 + D-Glutamate  (cytosol)
   Genes: NZ_DS499541_1_72
   KEGG R01579; MetaNetX MNXR107063

Genes: NZ_DS499541_1_72, NZ_DS499546_1_77

Subsystem: glutaminyl-tRNAgln biosynthesis via transamidation